UMP biosynthesis I in an organism or community that the file does not name
Subsystem of SGB_006 (petemeng/metagenomics-best-practices), a genome-scale metabolic model of an organism or community that the file does not name. It holds 11 reactions and 7 genes.

1. hydrogen-carbonate:L-glutamine amido-ligase (ADP-forming, carbamate-phosphorylating), EC 6.3.5.5
   H2O + 2 ATP + H2CO3 + L-Glutamine -> Phosphate + 2 H+ + 2 ADP + Carbamoylphosphate + L-Glutamate  (cytosol)
   Genes: SGB_006__k141_15773_2 and SGB_006__k141_7736_4

2. Carbamoyl-phosphate:L-aspartate carbamoyltransferase, EC 2.1.3.2
   Carbamoylphosphate + L-Aspartate <-> Phosphate + H+ + N-Carbamoyl-L-aspartate  (cytosol)
   Genes: SGB_006__k141_8746_7

3. (S)-Dihydroorotate amidohydrolase, EC 3.5.2.3
   H2O + S-Dihydroorotate <-> H+ + N-Carbamoyl-L-aspartate  (cytosol)
   Genes: SGB_006__k141_6684_6

4. rxn07456, EC 6.3.5.5
   2 ATP + H2CO3 + NH3 -> Phosphate + 2 H+ + 2 ADP + Carbamoylphosphate  (cytosol)
   Genes: SGB_006__k141_15773_2 and SGB_006__k141_7736_4

5. (S)-dihydroorotate:quinone oxidoreductase, EC 1.3.5.2
   S-Dihydroorotate + Ubiquinone-8 -> Orotate + Ubiquinol-8  (cytosol)
   Genes: SGB_006__k141_5248_2

6. Orotidine-5'-phosphate:diphosphate phospho-alpha-D-ribosyl-transferase, EC 2.4.2.10
   PRPP + Orotate -> PPi + H+ + Orotidylic acid  (cytosol)
   Genes: SGB_006__k141_24331_1

7. orotidine-5'-phosphate carboxy-lyase (UMP-forming), EC 4.1.1.23
   H+ + Orotidylic acid -> CO2 + UMP  (cytosol)
   Genes: SGB_006__k141_20900_9

8. 5-fluorouridine monophosphate:diphosphate phospho-alpha-D-ribosyl-transferase, EC 2.4.2.10
   PRPP + 5-FU -> PPi + 5-Fluorouridine monophosphate  (cytosol)
   Genes: SGB_006__k141_24331_1

9. dihydroorotate dehydrogenase, EC 1.3.5.2
   S-Dihydroorotate + Menaquinone 7 -> Orotate + mql7  (cytosol)
   Genes: SGB_006__k141_5248_2

10. dihydroorotate dehydrogenase, EC 1.3.5.2
   S-Dihydroorotate + methylmenaquinone 7 -> Orotate + methymenaquinol 7  (cytosol)
   Genes: SGB_006__k141_5248_2

11. (S)-dihydroorotate:quinone oxidoreductase, EC 1.3.5.2
   S-Dihydroorotate + Chinone -> Orotate + Quinol  (cytosol)
   Genes: SGB_006__k141_5248_2